Pathway: Nucleotide metabolism - Lysinibacillus sp. PLM2
KEGG pathway lyp01232
Organism: Lysinibacillus sp. PLM2 (Prokaryotes > Bacteria > Bacilli > Lysinibacillus)
The steps and any description are KEGG's general ones. This genome's genes are matched to them by orthology.
Class: Pathway map

Deoxyribonucleotide biosynthesis, ADP/GDP/CDP/UDP => dATP/dGTP/dCTP/dUTP (module M00053, complete in this genome):
Step 1: ADP => dADP. dADP + Thioredoxin disulfide + H2O <=> Thioredoxin + ADP (R02017, EC 1.17.4.1). Catalysed by ribonucleoside-diphosphate reductase alpha chain: nrdE (MTP04_05920), MTP04_22100; ribonucleoside-diphosphate reductase beta chain: MTP04_05930.
Step 2: dADP <=> dATP. ATP + dADP <=> ADP + dATP (R01137, EC 2.7.4.6). Catalysed by nucleoside-diphosphate kinase: ndk (MTP04_15190).
Step 3: New starting compound: GDP => dGDP. dGDP + Thioredoxin disulfide + H2O <=> GDP + Thioredoxin (R02019, EC 1.17.4.1). Catalysed by ribonucleoside-diphosphate reductase alpha chain: nrdE, MTP04_22100; ribonucleoside-diphosphate reductase beta chain: MTP04_05930.
Step 4: dGDP <=> dGTP. ATP + dGDP <=> ADP + dGTP (R01857, EC 2.7.4.6). Catalysed by nucleoside-diphosphate kinase: ndk.
Step 5: New starting compound: CDP => dCDP. dCDP + Thioredoxin disulfide + H2O <=> Thioredoxin + CDP (R02024, EC 1.17.4.1). Catalysed by ribonucleoside-diphosphate reductase alpha chain: nrdE, MTP04_22100; ribonucleoside-diphosphate reductase beta chain: MTP04_05930.
Step 6: dCDP <=> dCTP. ATP + dCDP <=> ADP + dCTP (R02326, EC 2.7.4.6). Catalysed by nucleoside-diphosphate kinase: ndk.
Step 7: New starting compound: UDP <=> dUDP. dUDP + Thioredoxin disulfide + H2O <=> Thioredoxin + UDP (R02018, EC 1.17.4.1). Catalysed by ribonucleoside-diphosphate reductase alpha chain: nrdE, MTP04_22100; ribonucleoside-diphosphate reductase beta chain: MTP04_05930.
Step 8: dUDP <=> dUTP. ATP + dUDP <=> ADP + dUTP (R02331, EC 2.7.4.6). Catalysed by nucleoside-diphosphate kinase: ndk.

Pyrimidine deoxyribonucleotide biosynthesis, UDP => dTTP (module M00938, complete in this genome):
Step 1: UDP <=> dUDP. Reaction R02018 (nrdE, MTP04_22100, MTP04_05930), as in step 7 of module M00053.
Step 2: dUDP <=> dUTP. Reaction R02331 (ndk), as in step 8 of module M00053.
Step 3: dUTP => dUMP. dUTP + H2O <=> dUMP + Diphosphate (R02100, EC 3.6.1.23). Catalysed by dUTP diphosphatase: dut (MTP04_05950).
Step 4: dUMP => dTMP. dUMP + 5,10-Methylenetetrahydrofolate <=> Dihydrofolate + dTMP (R02101, EC 2.1.1.45). Catalysed by thymidylate synthase: thyA (MTP04_16830).
Step 5: dTMP => dTDP. ATP + dTMP <=> ADP + dTDP (R02094, EC 2.7.4.9). Catalysed by dTMP kinase: tmk (MTP04_00360), MTP04_36380.
Step 6: dTDP <=> dTTP. ATP + dTDP <=> ADP + dTTP (R02093, EC 2.7.4.6). Catalysed by nucleoside-diphosphate kinase: ndk.

Guanine ribonucleotide biosynthesis, IMP => GDP,GTP (module M00050, complete in this genome):
Step 1: IMP => Xanthosine 5'-phosphate. IMP + NAD+ + H2O <=> Xanthosine 5'-phosphate + NADH + H+ (R01130, EC 1.1.1.205). Catalysed by IMP dehydrogenase: guaB (MTP04_00080).
Step 2: Xanthosine 5'-phosphate => GMP. ATP + Xanthosine 5'-phosphate + Ammonia <=> AMP + Diphosphate + GMP (R01230, EC 6.3.5.2). Catalysed by GMP synthase (glutamine-hydrolysing): guaA (MTP04_34490). Alternatively: ATP + Xanthosine 5'-phosphate + L-Glutamine + H2O <=> AMP + Diphosphate + GMP + L-Glutamate (R01231, EC 6.3.5.2). Catalysed by GMP synthase (glutamine-hydrolysing): guaA.
Step 3: GMP <=> GDP. ATP + GMP <=> ADP + GDP (R00332, EC 2.7.4.8). Catalysed by guanylate kinase: gmk (MTP04_12160).
Step 4: GDP <=> GTP. ATP + GDP <=> ADP + GTP (R00330, EC 2.7.4.6). Catalysed by nucleoside-diphosphate kinase: ndk.

Pyrimidine ribonucleotide biosynthesis, UMP => UDP/UTP,CDP/CTP (module M00052, complete in this genome):
Step 1: UMP <=> UDP. ATP + UMP <=> ADP + UDP (R00158, EC 2.7.4.22). Catalysed by uridylate kinase: pyrH (MTP04_13020).
Step 2: UDP <=> UTP. ATP + UDP <=> ADP + UTP (R00156, EC 2.7.4.6). Catalysed by nucleoside-diphosphate kinase: ndk.
Step 3: UTP => CTP. ATP + UTP + Ammonia <=> ADP + Orthophosphate + CTP (R00571, EC 6.3.4.2). Catalysed by CTP synthase: pyrG (MTP04_07250). Alternatively: ATP + UTP + L-Glutamine + H2O <=> ADP + Orthophosphate + CTP + L-Glutamate (R00573, EC 6.3.4.2). Catalysed by CTP synthase: pyrG.
Step 4: CTP <=> CDP. ATP + CDP <=> ADP + CTP (R00570, EC 2.7.4.6). Catalysed by nucleoside-diphosphate kinase: ndk.

Adenine ribonucleotide biosynthesis, IMP => ADP,ATP (module M00049, complete in this genome):
Step 1: IMP => N6-(1,2-Dicarboxyethyl)-AMP. GTP + IMP + L-Aspartate <=> GDP + Orthophosphate + N6-(1,2-Dicarboxyethyl)-AMP (R01135, EC 6.3.4.4). Catalysed by adenylosuccinate synthase: purA (MTP04_39160).
Step 2: N6-(1,2-Dicarboxyethyl)-AMP => AMP. N6-(1,2-Dicarboxyethyl)-AMP <=> Fumarate + AMP (R01083, EC 4.3.2.2). Catalysed by adenylosuccinate lyase: MTP04_01470, purB (MTP04_34130).
Step 3: AMP <=> ADP. ATP + AMP <=> 2 ADP (R00127, EC 2.7.4.3). Catalysed by adenylate kinase: adk (MTP04_37710).
Step 4: ADP <=> ATP. ATP + NDP <=> ADP + Nucleoside triphosphate (R00331, EC 2.7.4.6). Catalysed by nucleoside-diphosphate kinase: ndk.

Guanine ribonucleotide degradation, GMP => Urate (module M00959, partly present):
Step 1: GMP => Guanosine. Reaction R01227. No gene is listed for this step.
Step 2: Guanosine <=> Guanine. Guanosine + Orthophosphate <=> Guanine + alpha-D-Ribose 1-phosphate (R02147, EC 2.4.2.1). Catalysed by purine-nucleoside phosphorylase: deoD (MTP04_17010); purine-nucleoside/S-methyl-5'-thioadenosine phosphorylase / adenosine deaminase: ylmD (MTP04_38470).
Step 3: Guanine => Xanthine. Guanine + H2O <=> Xanthine + Ammonia (R01676, EC 3.5.4.3). Catalysed by guanine deaminase: MTP04_34780.
Step 4: Xanthine => Urate. Xanthine + NAD+ + H2O <=> Urate + NADH + H+ (R02103, EC 1.17.1.4). Catalysed by xanthine dehydrogenase molybdenum-binding subunit: pucA (MTP04_16640), pucC (MTP04_16750), pucD (MTP04_16760), pucE (MTP04_16770).

Further reactions:
- Adenosine => Inosine. Adenosine + H2O <=> Inosine + Ammonia (R01560, EC 3.5.4.4). Catalysed by purine-nucleoside/S-methyl-5'-thioadenosine phosphorylase / adenosine deaminase: ylmD.
- Inosine <=> Hypoxanthine. Inosine + Orthophosphate <=> Hypoxanthine + alpha-D-Ribose 1-phosphate (R01863, EC 2.4.2.1). Catalysed by purine-nucleoside phosphorylase: deoD; purine-nucleoside/S-methyl-5'-thioadenosine phosphorylase / adenosine deaminase: ylmD.
- Hypoxanthine => Xanthine. Hypoxanthine + NAD+ + H2O <=> Xanthine + NADH + H+ (R01768, EC 1.17.1.4). Catalysed by xanthine dehydrogenase molybdenum-binding subunit: pucA, pucC, pucD, pucE.
- Adenine <=> AMP. AMP + Diphosphate <=> Adenine + 5-Phospho-alpha-D-ribose 1-diphosphate (R00190, EC 2.4.2.7). Catalysed by adenine phosphoribosyltransferase: apt (MTP04_25380).
- Adenine => Hypoxanthine. Adenine + H2O <=> Hypoxanthine + Ammonia (R01244, EC 3.5.4.2). Catalysed by adenine deaminase: adeC (MTP04_00920), yerA (MTP04_34020).
- Hypoxanthine => IMP. IMP + Diphosphate <=> Hypoxanthine + 5-Phospho-alpha-D-ribose 1-diphosphate (R01132, EC 2.4.2.8). Catalysed by hypoxanthine phosphoribosyltransferase: hprT (MTP04_00740).
- GMP => IMP. IMP + Ammonia + NADP+ <=> GMP + NADPH + H+ (R01134, EC 1.7.1.7). Catalysed by GMP reductase: guaC (MTP04_21230).
- Deoxyguanosine => dGMP. ATP + Deoxyguanosine <=> ADP + dGMP (R01967, EC 2.7.1.113). Catalysed by deoxyguanosine kinase: MTP04_00180.
- Deoxyguanosine <=> Guanine. Deoxyguanosine + Orthophosphate <=> Guanine + 2-Deoxy-D-ribose 1-phosphate (R01969, EC 2.4.2.1). Catalysed by purine-nucleoside phosphorylase: deoD.
- Guanine => GMP. GMP + Diphosphate <=> Guanine + 5-Phospho-alpha-D-ribose 1-diphosphate (R01229, EC 2.4.2.22, 2.4.2.8). Catalysed by hypoxanthine phosphoribosyltransferase: hprT; xanthine phosphoribosyltransferase: xpt (MTP04_01240).
- dGMP <=> dGDP. ATP + dGMP <=> ADP + dGDP (R02090, EC 2.7.4.8). Catalysed by guanylate kinase: gmk.
- Uracil => UMP. UMP + Diphosphate <=> Uracil + 5-Phospho-alpha-D-ribose 1-diphosphate (R00966, EC 2.4.2.9). Catalysed by uracil phosphoribosyltransferase: upp (MTP04_07480); pyrimidine operon attenuation protein / uracil phosphoribosyltransferase: pyrR (MTP04_11970).
- Uridine => UMP. ATP + Uridine <=> ADP + UMP (R00964, EC 2.7.1.48). Catalysed by uridine kinase: udk (MTP04_25050).
- Uridine => UMP. GTP + Uridine <=> GDP + UMP (R00968, EC 2.7.1.48). Catalysed by uridine kinase: udk.
- Uridine <=> Uracil. Uridine + Orthophosphate <=> Uracil + alpha-D-Ribose 1-phosphate (R01876, EC 2.4.2.2). Catalysed by pyrimidine-nucleoside phosphorylase: pdp (MTP04_14630).
- Cytidine => CMP. ATP + Cytidine <=> ADP + CMP (R00513, EC 2.7.1.48). Catalysed by uridine kinase: udk.
- CMP <=> CDP. ATP + CMP <=> ADP + CDP (R00512, EC 2.7.4.25). Catalysed by CMP/dCMP kinase: cmk (MTP04_15060).
- Cytidine => CMP. GTP + Cytidine <=> GDP + CMP (R00517, EC 2.7.1.48). Catalysed by uridine kinase: udk.
- Cytidine => Uridine. Cytidine + H2O <=> Uridine + Ammonia (R01878, EC 3.5.4.5). Catalysed by cytidine deaminase: cdd (MTP04_23930).
- Cytidine <=> Cytosine. Cytidine + Orthophosphate <=> Cytosine + alpha-D-Ribose 1-phosphate (R02296, EC 2.4.2.2). Catalysed by pyrimidine-nucleoside phosphorylase: pdp.
- dCMP => dUMP. dCMP + H2O <=> dUMP + Ammonia (R01663, EC 3.5.4.12). Catalysed by dCMP deaminase: comEB (MTP04_24910).
- dUMP => dUDP. ATP + dUMP <=> ADP + dUDP (R02098, EC 2.7.4.9). Catalysed by dTMP kinase: tmk, MTP04_36380.
- Deoxyuridine => dUMP. ATP + Deoxyuridine <=> ADP + dUMP (R02099, EC 2.7.1.21). Catalysed by thymidine kinase: tdk (MTP04_07360).
- Deoxycytidine => dCMP. ATP + Deoxycytidine <=> ADP + dCMP (R01666, EC 2.7.1.74). Catalysed by deoxyadenosine/deoxycytidine kinase: dck (MTP04_00190).
- dCMP <=> dCDP. ATP + dCMP <=> ADP + dCDP (R01665, EC 2.7.4.25). Catalysed by CMP/dCMP kinase: cmk.
- Deoxycytidine => Deoxyuridine. Deoxycytidine + H2O <=> Deoxyuridine + Ammonia (R02485, EC 3.5.4.5). Catalysed by cytidine deaminase: cdd.
- Thymidine => dTMP. ATP + Thymidine <=> ADP + dTMP (R01567, EC 2.7.1.21). Catalysed by thymidine kinase: tdk.
- Thymidine <=> Thymine. Thymidine + Orthophosphate <=> Thymine + 2-Deoxy-D-ribose 1-phosphate (R01570, EC 2.4.2.2). Catalysed by pyrimidine-nucleoside phosphorylase: pdp.
- dTTP => dTMP. dTTP + H2O <=> dTMP + Diphosphate (R11323, EC 3.6.1.-). Catalysed by nucleoside triphosphate pyrophosphatase: maf (MTP04_25680).
- Adenosine <=> Adenine. Adenosine + Orthophosphate <=> Adenine + alpha-D-Ribose 1-phosphate (R01561, EC 2.4.2.1). Catalysed by purine-nucleoside phosphorylase: deoD; purine-nucleoside/S-methyl-5'-thioadenosine phosphorylase / adenosine deaminase: ylmD.
- Xanthine => Xanthosine 5'-phosphate. Xanthosine 5'-phosphate + Diphosphate <=> Xanthine + 5-Phospho-alpha-D-ribose 1-diphosphate (R02142, EC 2.4.2.22, 2.4.2.8). Catalysed by hypoxanthine phosphoribosyltransferase: hprT; xanthine phosphoribosyltransferase: xpt.
- Xanthosine <=> Xanthine. Xanthosine + Orthophosphate <=> Xanthine + alpha-D-Ribose 1-phosphate (R02297, EC 2.4.2.1). Catalysed by purine-nucleoside phosphorylase: deoD.
- UTP => UMP. UTP + H2O <=> UMP + Diphosphate (R00662, EC 3.6.1.-). Catalysed by nucleoside triphosphate pyrophosphatase: maf.
- CTP => CMP. CTP + H2O <=> CMP + Diphosphate (R00515, EC 3.6.1.-). Catalysed by nucleoside triphosphate pyrophosphatase: maf.
- XTP => Xanthosine 5'-phosphate. XTP + H2O <=> Xanthosine 5'-phosphate + Diphosphate (R02720, EC 3.6.1.66). Catalysed by XTP/dITP diphosphohydrolase: MTP04_26320.
- dIDP <=> dITP. ATP + dIDP <=> ADP + dITP (R03530, EC 2.7.4.6). Catalysed by nucleoside-diphosphate kinase: ndk.
- dITP => 2'-Deoxyinosine 5'-phosphate. dITP + H2O <=> 2'-Deoxyinosine 5'-phosphate + Diphosphate (R03531, EC 3.6.1.66). Catalysed by XTP/dITP diphosphohydrolase: MTP04_26320.
- Deoxyinosine <=> Hypoxanthine. Deoxyinosine + Orthophosphate <=> Hypoxanthine + 2-Deoxy-D-ribose 1-phosphate (R02748, EC 2.4.2.1). Catalysed by purine-nucleoside phosphorylase: deoD.
- XTP => XDP. XTP + H2O <=> XDP + Orthophosphate (R12589, EC 3.6.1.73). Catalysed by inosine/xanthosine triphosphatase: MTP04_27650.
- ITP => IDP. ITP + H2O <=> IDP + Orthophosphate (R00719, EC 3.6.1.73). Catalysed by inosine/xanthosine triphosphatase: MTP04_27650.
- IDP <=> ITP. ATP + IDP <=> ADP + ITP (R00722, EC 2.7.4.6). Catalysed by nucleoside-diphosphate kinase: ndk.
- dAMP <=> dADP. ATP + dAMP <=> ADP + dADP (R01547, EC 2.7.4.3). Catalysed by adenylate kinase: adk.
- Deoxyadenosine => dAMP. ATP + Deoxyadenosine <=> ADP + dAMP (R02089, EC 2.7.1.76). Catalysed by deoxyadenosine/deoxycytidine kinase: dck.
- Deoxyadenosine <=> Adenine. Deoxyadenosine + Orthophosphate <=> Adenine + 2-Deoxy-D-ribose 1-phosphate (R02557, EC 2.4.2.1). Catalysed by purine-nucleoside phosphorylase: deoD.

Modules complete in this genome:
- Adenine ribonucleotide biosynthesis, IMP => ADP,ATP (M00049)
- Guanine ribonucleotide biosynthesis, IMP => GDP,GTP (M00050)
- Pyrimidine ribonucleotide biosynthesis, UMP => UDP/UTP,CDP/CTP (M00052)
- Deoxyribonucleotide biosynthesis, ADP/GDP/CDP/UDP => dATP/dGTP/dCTP/dUTP (M00053)
- Pyrimidine deoxyribonucleotide biosynthesis, UDP => dTTP (M00938)
